Sulfur metabolism in Cellulosimicrobium cellulans JZ5
Subsystem of EMBL GEMs Cellulosimicrobium cellulans JZ5, a genome-scale metabolic model of Cellulosimicrobium cellulans JZ5. It holds 3 reactions and 1 gene.
The model file names no subsystems; reactions are grouped by the subsystem or pathway that their identifiers have in BiGG, VMH, KEGG or MetaCyc, so a group may be only a fragment of its pathway.

reaction | equation | compartment | EC | gene rule | PMID
FMNH2 dependent monooxygenase | Reduced FMN + O2 + Taurine -> Aminoacetaldehyde + FMN + H+ + H2O + Sulfite | cytosol | - | - | -
Aminoacetaldehyde oxidation | Aminoacetaldehyde + H2O + NAD+ -> Glycine + 2 H+ + NADH | cytosol | - | WP_069386441.1 | -
Thiosulfate Reductase | 2 Reduced glutathione + Thiosulfate <-> Oxidized glutathione + Hydrogen sulfide + Sulfite | cytosol | 2.8.1.3 | - | -